# Cardiolipin Biosynthesis CL(8:0/8:0/a-21:0/23:0) (SMP0288700, PW290581)

Organism: Homo sapiens
Category: Metabolite Pathway / Metabolic

## Description
Cardiolipin (CL) is an important component of the inner mitochondrial membrane where it constitutes about 20% of the total lipid composition. It is essential for the optimal function of numerous enzymes that are involved in mitochondrial energy metabolism (Wikipedia). Cardiolipin biosynthesis occurs mainly in the mitochondria, but there also exists an alternative synthesis route for CDP-diacylglycerol that takes place in the endoplasmic reticulum. This second route may supplement this pathway. All membrane-localized enzymes are coloured dark green in the image. First, dihydroxyacetone phosphate (or glycerone phosphate) from glycolysis is used by the cytosolic enzyme glycerol-3-phosphate dehydrogenase [NAD(+)] to synthesize sn-glycerol 3-phosphate. Second, the mitochondrial outer membrane enzyme glycerol-3-phosphate acyltransferase esterifies an acyl-group to the sn-1 position of sn-glycerol 3-phosphate to form 1-acyl-sn-glycerol 3-phosphate (lysophosphatidic acid or LPA). Third, the enzyme 1-acyl-sn-glycerol-3-phosphate acyltransferase converts LPA into phosphatidic acid (PA or 1,2-diacyl-sn-glycerol 3-phosphate) by esterifying an acyl-group to the sn-2 position of the glycerol backbone. PA is then transferred to the inner mitochondrial membrane to continue cardiolipin synthesis. Fourth, magnesium-dependent phosphatidate cytidylyltransferase catalyzes the conversion of PA into CDP-diacylglycerol. Fifth, CDP-diacylglycerol--glycerol-3-phosphate 3-phosphatidyltransferase synthesizes phosphatidylglycerophosphate (PGP). Sixth, phosphatidylglycerophosphatase and protein-tyrosine phosphatase dephosphorylates PGP to form phosphatidylglycerol (PG). Last, cardiolipin synthase catalyzes the synthesis of cardiolipin by transferring a phosphatidyl group from a second CDP-diacylglycerol to PG. It requires a divalent metal cation cofactor.

## Reactions among these elements
1. Dihydroxyacetone phosphate + NADH => Glycerol 3-phosphate + NAD; catalysed by Glycerol-3-phosphate dehydrogenase [NAD(+)], cytoplasmic (GPD1)
2. Octanoyl-CoA + Glycerol 3-phosphate => Coenzyme A + LysoPA(8:0/0:0); catalysed by Glycerol-3-phosphate acyltransferase (GPAM)
3. LysoPA(8:0/0:0) + Octanoyl-CoA => Coenzyme A + PA(8:0/8:0); catalysed by 1-Acyl-sn-glycerol-3-phosphate acyltransferase epsilon

## Proteins
Glycerol-3-phosphate dehydrogenase [NAD(+)], cytoplasmic (GPD1, P21695); 1-Acyl-sn-glycerol-3-phosphate acyltransferase epsilon (AGPAT5, Q9NUQ2); Phosphatidate cytidylyltransferase 2 (CDS2, O95674); CDP-diacylglycerol--glycerol-3-phosphate 3-phosphatidyltransferase, mitochondrial (PGS1, Q32NB8); Phosphatidylglycerophosphatase and protein-tyrosine phosphatase 1 (PTPMT1, Q8WUK0); Cardiolipin synthase (CRLS1, Q9UJA2); Glycerol-3-phosphate acyltransferase

## Genes in the diagram
GPAM

## Metabolites
Coenzyme A; Cytidine monophosphate; Cytidine triphosphate; Dihydroxyacetone phosphate; Glycerol 3-phosphate; Hydrogen Ion; LysoPA(8:0/0:0); NAD; NADH; Octanoyl-CoA; PA(8:0/8:0); PG(16:0/16:0); Phosphate; Pyrophosphate; Water

## References
PMID 16678169, PMID 21173190, PMID 22409430, PMID 16460752, PMID 24549054, PMID 7772607, PMID 14702039, PMID 17974005